# Cardiolipin Biosynthesis CL(22:5(7Z,10Z,13Z,16Z,19Z)/18:4(6Z,9Z,12Z,15Z)/18:2(9Z,12Z)/18:0) (SMP0244899)

Organism: Homo sapiens
Category: Metabolite Pathway / Metabolic

## Reactions among these elements
1. Dihydroxyacetone phosphate + NADH => Glycerol 3-phosphate + NAD; catalyst: Glycerol-3-phosphate dehydrogenase [NAD(+)], cytoplasmic (GPD1)
2. Clupanodonoyl-CoA + Glycerol 3-phosphate => Coenzyme A + LysoPA(22:5(7Z,10Z,13Z,16Z,19Z)/0:0); catalyst: Glycerol-3-phosphate acyltransferase (GPAM)

## Proteins
Glycerol-3-phosphate dehydrogenase [NAD(+)], cytoplasmic (GPD1, P21695); 1-Acyl-sn-glycerol-3-phosphate acyltransferase epsilon (AGPAT5, Q9NUQ2); Phosphatidate cytidylyltransferase 2 (CDS2, O95674); CDP-diacylglycerol--glycerol-3-phosphate 3-phosphatidyltransferase, mitochondrial (PGS1, Q32NB8); Phosphatidylglycerophosphatase and protein-tyrosine phosphatase 1 (PTPMT1, Q8WUK0); Cardiolipin synthase (CRLS1, Q9UJA2); Glycerol-3-phosphate acyltransferase

## Genes in the diagram
GPAM

## Metabolites
CDP-DG(18:2(9Z,12Z)/18:0); Clupanodonoyl-CoA; Coenzyme A; Cytidine monophosphate; Cytidine triphosphate; Dihydroxyacetone phosphate; Glycerol 3-phosphate; Hydrogen Ion; LysoPA(22:5(7Z,10Z,13Z,16Z,19Z)/0:0); NAD; NADH; PA(22:5(7Z,10Z,13Z,16Z,19Z)/18:4(6Z,9Z,12Z,15Z)); PG(16:0/16:0); Phosphate; Pyrophosphate; Stearidonoyl-CoA; Water

## Description
Cardiolipin (CL) is an important component of the inner mitochondrial membrane where it constitutes about 20% of the total lipid composition. It is essential for the optimal function of numerous enzymes that are involved in mitochondrial energy metabolism (Wikipedia). Cardiolipin biosynthesis occurs mainly in the mitochondria, but there also exists an alternative synthesis route for CDP-diacylglycerol that takes place in the endoplasmic reticulum. This second route may supplement this pathway. All membrane-localized enzymes are coloured dark green in the image. First, dihydroxyacetone phosphate (or glycerone phosphate) from glycolysis is used by the cytosolic enzyme glycerol-3-phosphate dehydrogenase [NAD(+)] to synthesize sn-glycerol 3-phosphate. Second, the mitochondrial outer membrane enzyme glycerol-3-phosphate acyltransferase esterifies an acyl-group to the sn-1 position of sn-glycerol 3-phosphate to form 1-acyl-sn-glycerol 3-phosphate (lysophosphatidic acid or LPA). Third, the enzyme 1-acyl-sn-glycerol-3-phosphate acyltransferase converts LPA into phosphatidic acid (PA or 1,2-diacyl-sn-glycerol 3-phosphate) by esterifying an acyl-group to the sn-2 position of the glycerol backbone. PA is then transferred to the inner mitochondrial membrane to continue cardiolipin synthesis. Fourth, magnesium-dependent phosphatidate cytidylyltransferase catalyzes the conversion of PA into CDP-diacylglycerol. Fifth, CDP-diacylglycerol--glycerol-3-phosphate 3-phosphatidyltransferase synthesizes phosphatidylglycerophosphate (PGP). Sixth, phosphatidylglycerophosphatase and protein-tyrosine phosphatase dephosphorylates PGP to form phosphatidylglycerol (PG). Last, cardiolipin synthase catalyzes the synthesis of cardiolipin by transferring a phosphatidyl group from a second CDP-diacylglycerol to PG. It requires a divalent metal cation cofactor.

## References
PMID 16678169, PMID 21173190, PMID 22409430, PMID 18238778, PMID 24549054, PMID 7772607, PMID 14702039, PMID 17974005